Glycolysis / Gluconeogenesis in an organism or community that the file does not name
Subsystem of SRR9222120.asm1 (Gibbons-Lab/2021_microbiome_course_data), a genome-scale metabolic model of an organism or community that the file does not name. It holds 30 reactions and 45 genes.
The model file names no subsystems; reactions are grouped by the subsystem or pathway that their identifiers have in BiGG, VMH, KEGG or MetaCyc, so a group may be only a fragment of its pathway.

- H2O + Salicin 6-phosphate <-> 2-(Hydroxymethyl)phenol + D-Glucose 6-phosphate in the cytosol. 6-phospho-beta-glucosidase (EC 3.2.1.86), encoded by k141_150_17. MetaNetX MNXR95104.
- D-Glucose 6-phosphate + H2O -> D-Glucose + Phosphate in the cytosol. Glucose-6-phosphate phosphatase (EC 3.1.3.58, 3.1.3.9), encoded by k141_138_53 or k141_160_19 or k141_25_103. Rhea 16689, 16690; KEGG R00303; MetaNetX MNXR99912.
- D-Glucose (glc__bD_c) <-> D-Glucose (glc__D_c) in the cytosol. Aldose 1-epimerase (glucose), encoded by k141_103_50. MetaNetX MNXR138465.
- Alpha D-glucose <-> D-Glucose in the cytosol. GalMr_2, encoded by k141_116_7.
- ATP + D-Glucose -> ADP + D-Glucose 6-phosphate + H+ in the cytosol. Hexokinase (D-glucose:ATP) (EC 2.7.1.1, 2.7.1.2), encoded by k141_11_19 or k141_25_103 or k141_25_107 or k141_54_13 or k141_64_24. Rhea 17825, 17826; KEGG R00299; MetaNetX MNXR100612.
- D-Glucose 6-phosphate <-> D-Fructose 6-phosphate in the cytosol. Glucose-6-phosphate isomerase (EC 5.3.1.9), encoded by k141_130_22. MetaNetX MNXR102535.
- Beta D glucose 6 phosphate <-> D-Fructose 6-phosphate in the cytosol. Glucose 6 phosphate isomerase (EC 5.3.1.9), encoded by k141_130_22. KEGG R03321; MetaNetX MNXR99910.
- ATP + D-Fructose 6-phosphate -> ADP + D-Fructose 1,6-bisphosphate + H+ in the cytosol. Phosphofructokinase (EC 2.7.1.11), encoded by k141_101_129 or k141_146_49. Rhea 16109, 16110; MetaNetX MNXR102507.
- D-Fructose 1,6-bisphosphate <-> Dihydroxyacetone phosphate + Glyceraldehyde 3-phosphate in the cytosol. Fructose-bisphosphate aldolase (EC 4.1.2.13), encoded by k141_102_13 or k141_65_110. Rhea 14729, 14730; KEGG R01068; MetaNetX MNXR99459.
- Dihydroxyacetone phosphate <-> Glyceraldehyde 3-phosphate in the cytosol. Triose-phosphate isomerase (EC 5.3.1.1), encoded by k141_32_27 or k141_3_127 or k141_3_128. Rhea 18585, 18586; KEGG R01015; MetaNetX MNXR104918.
- Glyceraldehyde 3-phosphate + NAD+ + Phosphate <-> 3-Phospho-D-glyceroyl phosphate + H+ + NADH in the cytosol. Glyceraldehyde-3-phosphate dehydrogenase (EC 1.2.1.12, 1.2.1.59), encoded by k141_3_125. Rhea 10300, 10301; KEGG R01061; MetaNetX MNXR100040.
- 3-Phospho-D-glyceroyl phosphate + H+ + NADPH -> Glyceraldehyde 3-phosphate + NADP+ + Phosphate in the cytosol. Glyceraldehyde-3-phosphate dehydrogenase (NAD(P)+) (phosphorylating) (EC 1.2.1.13, 1.2.1.59), encoded by k141_3_125. Rhea 10296, 10297; KEGG R01063; MetaNetX MNXR100041.
- 3-Phospho-D-glycerate + ATP <-> 3-Phospho-D-glyceroyl phosphate + ADP in the cytosol. Phosphoglycerate kinase (EC 2.7.2.3), encoded by k141_3_127. Rhea 14801, 14802; KEGG R01512; MetaNetX MNXR102538.
- D-Fructose 1,6-bisphosphate + H2O -> D-Fructose 6-phosphate + Phosphate in the cytosol. Fructose-bisphosphatase (EC 3.1.3.11), encoded by k141_135_37 or k141_3_42 or k141_73_63. Rhea 11064, 11065; MetaNetX MNXR99465.
- Alpha-D-glucose 6 phosphate <-> D-Fructose 6-phosphate in the cytosol. Glucose-6-phosphateisomerase,glycosome, encoded by k141_130_22.
- Ethanol + NADP+ <-> Acetaldehyde + H+ + NADPH in the cytosol. Alcohol dehydrogenase (ethanol, NADP) (EC 1.1.1.1, 1.1.1.184, 1.1.1.2, 1.1.1.21, 1.1.1.71), encoded by k141_150_20 or k141_26_98. KEGG R00746; MetaNetX MNXR95726.
- D-Glycerate 2-phosphate <-> H2O + Phosphoenolpyruvate in the cytosol. Enolase (EC 4.2.1.11), encoded by k141_65_147. Rhea 10164, 10165; KEGG R00658; MetaNetX MNXR97932.
- ADP + H+ + Phosphoenolpyruvate -> ATP + Pyruvate in the cytosol. Pyruvate kinase (EC 2.7.1.40), encoded by k141_146_48 or k141_3_269. Rhea 18157, 18158; KEGG R00200; MetaNetX MNXR103371.
- L-Lactate + NAD+ <-> H+ + NADH + Pyruvate in the cytosol. L-lactate dehydrogenase (EC 1.1.1.27), encoded by k141_65_3 or k141_65_42 or k141_68_48. Rhea 23444, 23445; KEGG R00703; MetaNetX MNXR101040.
- CoA + NAD+ + Pyruvate -> Acetyl-CoA + CO2 + NADH in the cytosol. Pyruvate dehydrogenase (EC 1.2.1.51, 1.2.4.1, 1.8.1.4, 2.3.1.12), encoded by k141_103_41 or k141_3_216. Rhea 28042, 28043; KEGG R00209; MetaNetX MNXR102425.
- CoA + 2 Oxidized ferredoxin + Pyruvate -> Acetyl-CoA + CO2 + 2 Reduced ferredoxin + H+ in the cytosol. Pyruvate-ferredoxin oxidoreductase (EC 1.2.7.1, 1.2.7.11), encoded by k141_101_103. KEGG R01196; MetaNetX MNXR103066.
- ATP + H2O + Pyruvate -> AMP + 2 H+ + Phosphoenolpyruvate + Phosphate in the cytosol. Phosphoenolpyruvate synthase (EC 2.7.9.2), encoded by k141_146_38. Rhea 11364, 11365; KEGG R00199; MetaNetX MNXR103140.
- D-Glucose 1-phosphate + H2O -> D-Glucose + Phosphate in the cytosol. Glucose-1-phosphatase (EC 3.1.3.10), encoded by k141_135_37. Rhea 19933, 19934; KEGG R00304; MetaNetX MNXR99844.
- D-Glucose 1-phosphate + H2O -> D-Glucose + Phosphate in the periplasm. Glucose-1-phosphatase (EC 3.1.3.10), encoded by k141_144_202. Rhea 19933, 19934; KEGG R00304; MetaNetX MNXR99844.
- ATP + D-Glucose 1-phosphate + H+ -> ADPglucose + Diphosphate in the cytosol. Glucose-1-phosphate adenylyltransferase (EC 2.7.7.27), encoded by k141_101_102 or k141_103_16 or k141_103_17 or k141_43_2. Rhea 12120, 12121; KEGG R00948; MetaNetX MNXR100243.
- ATP + Alpha D-glucose -> ADP + Alpha-D-glucose 6 phosphate + H+ in the cytosol. Glucokinase/hexokinase (glc-A), encoded by k141_25_103 or k141_25_107.
- D-Glucose 1-phosphate <-> Alpha-D-glucose 6 phosphate in the cytosol. Phosphoglucomutase (EC 5.4.2.2, 5.4.2.5), encoded by k141_116_8. Rhea 23536, 23537; KEGG R00959; MetaNetX MNXR102528.
- D-Glycerate 2-phosphate <-> 3-Phospho-D-glycerate in the cytosol. Phosphoglycerate mutase (EC 5.4.2.1, 5.4.2.11, 5.4.2.12), encoded by k141_25_66 or k141_65_148. Rhea 15901, 15902; KEGG R01518; MetaNetX MNXR102547.
- Glycogen C6H10O5 -> Branching glycogen in the cytosol. 1,4-alpha-glucan branching enzyme (glycogen -> bglycogen) (EC 2.4.1.18), encoded by k141_101_121 or k141_103_18. MetaNetX MNXR100155.
- Branching glycogen -> Glycogen C6H10O5 in the cytosol. Glycogen debranching enzyme (bglycogen -> glycogen) (EC 2.4.1.18), encoded by k141_101_121 or k141_25_5. MetaNetX MNXR100155.

Genes: k141_150_17, k141_150_20, k141_26_98, k141_65_147, k141_102_13, k141_65_110, k141_135_37, k141_3_42, k141_73_63, k141_144_202, k141_130_22, k141_138_53, k141_160_19, k141_25_103, k141_103_50, k141_3_125, k141_101_121, k141_103_18, k141_25_5, k141_101_102, k141_103_16, k141_103_17, k141_43_2, k141_25_107, k141_116_7, k141_11_19, k141_54_13, k141_64_24, k141_65_3, k141_65_42, k141_68_48, k141_103_41, k141_3_216, k141_101_129, k141_146_49, k141_116_8, k141_3_127, k141_25_66, k141_65_148, k141_101_103, k141_146_38, k141_146_48, k141_3_269, k141_32_27, k141_3_128